Polyketide sugar unit biosynthesis in Psychrobacter arcticus (strain DSM 17307 / 273-4)
Subsystem of Path2Models BMID000000141707, a genome-scale metabolic model of Psychrobacter arcticus (strain DSM 17307 / 273-4). It holds 4 reactions and 8 genes.
The model assigns no subsystems; reactions are grouped by the KEGG pathway of their KEGG reaction, so a group may be only a fragment of its pathway. Arrows are two-way because the pipeline did not curate directions.

reaction | equation | compartment | EC | gene rule | PMID
dTDP-6-deoxy-L-talose:NADP+ 4-oxidoreductase | H(+) + dTDP-4-dehydro-6-deoxy-L-mannose(2-) + NADPH ⇌ NADP(+) + dTDP-6-deoxy-beta-L-mannose | intracellular | 1.1.1.133, 1.1.1.134 | Psyc_1213 or MetaCyc_GI3A_1245_MONOMER | -
dTDP-4-dehydro-6-deoxy-D-glucose 3,5-epimerase | dTDP-4-dehydro-6-deoxy-L-mannose(2-) ⇌ dTDP-4-dehydro-6-deoxy-alpha-D-glucose | intracellular | 5.1.3.13 | Psyc_1215 or MetaCyc_GI3A_1247_MONOMER | -
dTDPglucose 4,6-hydro-lyase | H2O + dTDP-4-dehydro-6-deoxy-alpha-D-glucose ⇌ dTDP-alpha-D-glucose | intracellular | 4.2.1.46 | Psyc_1212 or MetaCyc_GI3A_1244_MONOMER | -
dTTP:alpha-D-glucose-1-phosphate thymidylyltransferase | H(+) + diphosphate(3-) + dTDP-alpha-D-glucose ⇌ H(+) + dTTP(3-) + alpha-D-glucose 1-phosphate(2-) | intracellular | 2.7.7.24, 2.7.7.33 | Psyc_1214 or MetaCyc_GI3A_1246_MONOMER | -